Lysine biosynthesis in Lactiplantibacillus plantarum
Subsystem of Lactobacillus plantarum strain CIF17A2 (Tjmoutinho/Lactobacillus), a genome-scale metabolic model of Lactiplantibacillus plantarum. It holds 7 reactions and 4 genes.
The model file names no subsystems; reactions are grouped by the subsystem or pathway that their identifiers have in BiGG, VMH, KEGG or MetaCyc, so a group may be only a fragment of its pathway.

- H2O + N-acetyl-LL-2,6-diaminopimelate ⇌ Acetate + LL-2,6-Diaminopimelate in the cytosol. N6-Acetyl-LL-2,6-diaminoheptanedioate amidohydrolase (EC 3.5.1.47), encoded by 1590_._341_._peg_._2107.
- LL-2,6-Diaminopimelate ⇌ meso-2,6-Diaminopimelate in the cytosol. LL-2,6-Diaminoheptanedioate 2-epimerase (EC 5.1.1.7), encoded by 1590_._341_._peg_._1640.
- H+ + meso-2,6-Diaminopimelate ⇌ CO2 + L-Lysine in the cytosol. meso-2,6-diaminoheptanedioate carboxy-lyase (L-lysine-forming) (EC 4.1.1.20), encoded by 1590_._341_._peg_._290.
- ATP + meso-2,6-Diaminopimelate + UDP-N-acetylmuramoyl-L-alanyl-D-glutamate → ADP + Phosphate + H+ + UDP-N-acetylmuramoyl-L-alanyl-D-gamma-glutamyl-meso-2-6-diaminopimelate in the cytosol. UDP-N-acetylmuramoyl-L-alanyl-D-glutamate:(L)-meso-2,6-diaminoheptanedioate gamma-ligase (ADP-forming) (EC 6.3.2.13), no gene assigned.
- ATP + Ala-Ala + UDP-N-acetylmuramoyl-L-alanyl-D-gamma-glutamyl-meso-2-6-diaminopimelate → ADP + Phosphate + H+ + UDP-N-acetylmuramoyl-L-alanyl-D-glutamyl-6-carboxy-L-lysyl-D-alanyl- D-alanine in the cytosol. UDP-N-acetylmuramoyl-L-alanyl-D-glutamyl-meso-2,6-diaminoheptanedioate:D-alanyl-D-alanine ligase(ADP-forming) (EC 6.3.2.10, 6.3.2.15), no gene assigned.
- L-2-Amino-6-oxopimelate → H2O + H+ + tetrahydrodipicolinate in the cytosol. rxn03012 (EC 3.5.99.-), no gene assigned.
- H2O + Acetyl-CoA + tetrahydrodipicolinate ⇌ CoA + L-2-Acetamido-6-oxopimelate in the cytosol. Acetyl-CoA:L-2,3,4,5-tetrahydrodipicolinate N2-acetyltransferase (EC 2.3.1.89), encoded by 1590_._341_._peg_._2108.